One subsystem of Pseudomonas_SEED_model (davidarturolr/BCOM4102), a genome-scale metabolic model of an organism or community that the file does not name: 41 reactions and 42 genes.
The model file names no subsystems; reactions are grouped by the subsystem or pathway that their identifiers have in BiGG, VMH, KEGG or MetaCyc, so a group may be only a fragment of its pathway.

1. ATP:CMP phosphotransferase, EC 2.7.4.14, 2.7.4.25
   ATP + CMP + H+ <-> ADP + CDP  (cytosol_0)
   Genes: fig|6666666.757260.peg.3733

2. 2'-Deoxycytidine diphosphate:oxidized-thioredoxin 2'-oxidoreductase, EC 1.17.4.1
   CDP + trdrd -> H2O + dCDP + trdox  (cytosol_0)
   Genes: fig|6666666.757260.peg.3942 or fig|6666666.757260.peg.3897

3. ATP dCDP phosphotransferase, EC 2.7.4.6
   ATP + dCDP <-> ADP + dCTP  (cytosol_0)
   Genes: fig|6666666.757260.peg.4293

4. dCTP aminohydrolase, EC 3.5.4.13
   H2O + H+ + dCTP -> NH3 + dUTP  (cytosol_0)
   Genes: fig|6666666.757260.peg.566

5. ATP dUDP phosphotransferase, EC 2.7.4.6
   ATP + dUDP <-> ADP + dUTP  (cytosol_0)
   Genes: fig|6666666.757260.peg.4293

6. dUTP nucleotidohydrolase, EC 3.6.1.19, 3.6.1.23
   H2O + dUTP -> PPi + 2 H+ + dUMP  (cytosol_0)
   Genes: fig|6666666.757260.peg.5374 or fig|6666666.757260.peg.2431

7. ATP dUMP phosphotransferase, EC 2.7.4.4, 2.7.4.9
   ATP + H+ + dUMP <-> ADP + dUDP  (cytosol_0)
   Genes: fig|6666666.757260.peg.455 or (fig|6666666.757260.peg.5382 or fig|6666666.757260.peg.3918)

8. 2 Deoxyuridine 5 monophosphate phosphohydrolase, EC 3.1.3.5
   H2O + dUMP -> Phosphate + Deoxyuridine  (cytosol_0)
   Genes: fig|6666666.757260.peg.271 or fig|6666666.757260.peg.3691

9. 5,10-Methylenetetrahydrofolate:dUMP C-methyltransferase, EC 2.1.1.45
   5-10-Methylenetetrahydrofolate + dUMP -> dTMP + Dihydrofolate  (cytosol_0)
   Genes: fig|6666666.757260.peg.5209

10. Thymidylate 5'-phosphohydrolase, EC 3.1.3.35, 3.1.3.5
   H2O + dTMP -> Phosphate + Thymidine  (cytosol_0)
   Genes: fig|6666666.757260.peg.3691 or fig|6666666.757260.peg.271

11. thymidine phosphate deoxy alpha D ribosyltransferase, EC 2.4.2.2, 2.4.2.4
   Phosphate + Thymidine <-> Thymine + deoxyribose-1-phosphate  (cytosol_0)
   Genes: fig|6666666.757260.peg.120

12. ATP:dTMP phosphotransferase, EC 2.7.4.12, 2.7.4.13, 2.7.4.9
   ATP + H+ + dTMP <-> ADP + dTDP  (cytosol_0)
   Genes: fig|6666666.757260.peg.1112

13. ATP dTDP phosphotransferase, EC 2.7.4.6
   ATP + dTDP <-> ADP + TTP  (cytosol_0)
   Genes: fig|6666666.757260.peg.4293

14. ATP dCMP phosphotransferase, EC 2.7.4.14, 2.7.4.25
   ATP + H+ + dCMP <-> ADP + dCDP  (cytosol_0)
   Genes: fig|6666666.757260.peg.3733

15. NADPH oxidized thioredoxin oxidoreductase, EC 1.6.4.5, 1.8.1.9
   NADPH + H+ + trdox <-> NADP + trdrd  (cytosol_0)
   Genes: fig|6666666.757260.peg.823 or fig|6666666.757260.peg.219 or fig|6666666.757260.peg.2950 or fig|6666666.757260.peg.3256

16. 2 Deoxyuridine 5 diphosphate oxidized thioredoxin 2 oxidoreductase, EC 1.17.4.1
   UDP + trdrd -> H2O + dUDP + trdox  (cytosol_0)
   Genes: fig|6666666.757260.peg.3942 or fig|6666666.757260.peg.3897

17. ATP CDP phosphotransferase, EC 2.7.4.6
   ATP + CDP <-> ADP + CTP  (cytosol_0)
   Genes: fig|6666666.757260.peg.4293

18. UTP:ammonia ligase(ADP-forming), EC 6.3.4.2
   ATP + NH3 + UTP <-> ADP + Phosphate + CTP + 2 H+  (cytosol_0)
   Genes: fig|6666666.757260.peg.472 or (fig|6666666.757260.peg.1802 or fig|6666666.757260.peg.4181)

19. CTP aminohydrolase, EC 3.5.4.13
   H2O + CTP + H+ -> NH3 + UTP  (cytosol_0)
   Genes: fig|6666666.757260.peg.566

20. UTP L glutamine amido ligase ADP forming, EC 6.3.4.2
   H2O + ATP + L-Glutamine + UTP -> ADP + Phosphate + L-Glutamate + CTP + 2 H+  (cytosol_0)
   Genes: fig|6666666.757260.peg.472 or (fig|6666666.757260.peg.1802 or fig|6666666.757260.peg.4181)

21. ATP UDP phosphotransferase, EC 2.7.4.6
   ATP + UDP <-> ADP + UTP  (cytosol_0)
   Genes: fig|6666666.757260.peg.4293

22. 2'-Deoxycytidine 5'-monophosphate phosphohydrolase, EC 3.1.3.-, 3.1.3.5
   H2O + dCMP -> Phosphate + Deoxycytidine  (cytosol_0)
   Genes: fig|6666666.757260.peg.271 or fig|6666666.757260.peg.3691

23. Deoxycytidine aminohydrolase, EC 3.5.4.14, 3.5.4.5
   H2O + H+ + Deoxycytidine -> NH3 + Deoxyuridine  (cytosol_0)
   Genes: fig|6666666.757260.peg.3367

24. Cytosine aminohydrolase, EC 3.5.4.1
   H2O + H+ + Cytosine -> NH3 + Uracil  (cytosol_0)
   Genes: fig|6666666.757260.peg.3408

25. UMP diphosphate phospho alpha D ribosyltransferase, EC 2.4.2.9
   Uracil + PRPP -> PPi + H+ + UMP  (cytosol_0)
   Genes: fig|6666666.757260.peg.4466 and fig|6666666.757260.peg.5143

26. Uridine 5'-monophosphate phosphohydrolase, EC 3.1.3.5
   H2O + UMP -> Phosphate + Uridine  (cytosol_0)
   Genes: fig|6666666.757260.peg.271 or fig|6666666.757260.peg.3691

27. ATP UMP phosphotransferase, EC 2.7.4.14, 2.7.4.22, 2.7.4.4
   ATP + H+ + UMP <-> ADP + UDP  (cytosol_0)
   Genes: fig|6666666.757260.peg.455 or fig|6666666.757260.peg.424 or (fig|6666666.757260.peg.5382 or fig|6666666.757260.peg.3918)

28. Orotidine 5 phosphate diphosphate phospho alpha D ribosyl transferase, EC 2.4.2.10
   PRPP + Orotate -> PPi + H+ + Orotidylic acid  (cytosol_0)
   Genes: fig|6666666.757260.peg.5377 or fig|6666666.757260.peg.1353

29. orotidine 5 phosphate carboxy lyase UMP forming, EC 4.1.1.23
   H+ + Orotidylic acid -> CO2 + UMP  (cytosol_0)
   Genes: fig|6666666.757260.peg.1071

30. (S)-Dihydroorotate amidohydrolase, EC 3.5.2.3
   H2O + S-Dihydroorotate <-> H+ + N-Carbamoyl-L-aspartate  (cytosol_0)
   Genes: (fig|6666666.757260.peg.5505 or fig|6666666.757260.peg.4183 or fig|6666666.757260.peg.5145) or fig|6666666.757260.peg.5980

31. Cytidine-5'-monophosphate phosphohydrolase, EC 3.1.3.5, 3.1.3.91
   H2O + CMP -> Phosphate + Cytidine  (cytosol_0)
   Genes: fig|6666666.757260.peg.271 or fig|6666666.757260.peg.3691

32. ITP:cytidine 5'-phosphotransferase, EC 2.7.1.48
   ITP + Cytidine <-> CMP + H+ + IDP  (cytosol_0)
   Genes: fig|6666666.757260.peg.3733

33. Cytidine aminohydrolase, EC 3.5.4.5
   H2O + H+ + Cytidine -> NH3 + Uridine  (cytosol_0)
   Genes: fig|6666666.757260.peg.3367

34. 5-Methylcytosine aminohydrolase, EC 3.5.4.1
   H2O + H+ + 5-Methylcytosine -> NH3 + Thymine  (cytosol_0)
   Genes: fig|6666666.757260.peg.3408

35. P1 P4 bis5 uridyl tetraphosphate uridylohydrolase, EC 3.6.1.17
   H2O + UppppU -> UTP + H+ + UMP  (cytosol_0)
   Genes: fig|6666666.757260.peg.4343 or fig|6666666.757260.peg.4926

36. hydrogen carbonate L glutamine amido ligase ADP forming carbamate phosphorylating, EC 6.3.5.5
   H2O + 2 ATP + L-Glutamine + H2CO3 -> 2 ADP + Phosphate + L-Glutamate + 2 H+ + Carbamoylphosphate  (cytosol_0)
   Genes: fig|6666666.757260.peg.101 and fig|6666666.757260.peg.100

37. Carbamoyl-phosphate:L-aspartate carbamoyltransferase, EC 2.1.3.2
   L-Aspartate + Carbamoylphosphate -> Phosphate + H+ + N-Carbamoyl-L-aspartate  (cytosol_0)
   Genes: fig|6666666.757260.peg.5144

38. 5,6-Dihydrouracil amidohydrolase, EC 3.5.2.2
   H2O + Hydrouracil -> H+ + 3-Ureidopropanoate  (cytosol_0)
   Genes: fig|6666666.757260.peg.1863

39. N-Carbamoyl-beta-alanine amidohydrolase, EC 3.5.1.6
   H2O + 2 H+ + 3-Ureidopropanoate -> CO2 + NH3 + beta-Alanine  (cytosol_0)
   Genes: fig|6666666.757260.peg.1866 or fig|6666666.757260.peg.3030

40. 5,6-Dihydrothymine amidohydrolase, EC 3.5.2.2
   H2O + Dihydrothymine -> H+ + 3-Ureidoisobutyrate  (cytosol_0)
   Genes: fig|6666666.757260.peg.1863

41. 3-Ureidoisobutyrate amidohydrolase, EC 3.5.1.6
   H2O + 2 H+ + 3-Ureidoisobutyrate -> CO2 + NH3 + 3-Aminoisobutanoate  (cytosol_0)
   Genes: fig|6666666.757260.peg.3030 or fig|6666666.757260.peg.1866

Genes: fig|6666666.757260.peg.3733, fig|6666666.757260.peg.4293, fig|6666666.757260.peg.1866, fig|6666666.757260.peg.3030, fig|6666666.757260.peg.271, fig|6666666.757260.peg.3691, fig|6666666.757260.peg.1071, fig|6666666.757260.peg.3408, fig|6666666.757260.peg.5377, fig|6666666.757260.peg.1353, fig|6666666.757260.peg.5505, fig|6666666.757260.peg.4183, fig|6666666.757260.peg.5145, fig|6666666.757260.peg.5980, fig|6666666.757260.peg.120, fig|6666666.757260.peg.4466, fig|6666666.757260.peg.5143, fig|6666666.757260.peg.472, fig|6666666.757260.peg.1802, fig|6666666.757260.peg.4181, fig|6666666.757260.peg.5144, fig|6666666.757260.peg.4343, fig|6666666.757260.peg.4926, fig|6666666.757260.peg.566, fig|6666666.757260.peg.101, fig|6666666.757260.peg.100, fig|6666666.757260.peg.455, fig|6666666.757260.peg.5382, fig|6666666.757260.peg.3918, fig|6666666.757260.peg.3367, fig|6666666.757260.peg.1863, fig|6666666.757260.peg.3942, fig|6666666.757260.peg.3897, fig|6666666.757260.peg.424, fig|6666666.757260.peg.5374, fig|6666666.757260.peg.2431, fig|6666666.757260.peg.1112, fig|6666666.757260.peg.823, fig|6666666.757260.peg.219, fig|6666666.757260.peg.2950, fig|6666666.757260.peg.3256, fig|6666666.757260.peg.5209

Subsystem: Pyrimidine metabolism